Pathway: Monobactam biosynthesis - Rhizobium sp. C104
KEGG pathway rhic00261
Organism: Rhizobium sp. C104 (Prokaryotes > Bacteria > Alphaproteobacteria > Rhizobium)
The steps and any description are KEGG's general ones. This genome's genes are matched to them by orthology.
Only part of this genome's gene assignments is listed here.
Class: Metabolism > Biosynthesis of other secondary metabolites

Monobactams are beta-lactam antibiotics containing a monocyclic beta-lactam nucleus, which is structurally different from penicillin and cephalosporin core structures with another fused ring. This diagram shows biosynthesis of nocardicin A, a naturally occurring monobactam, via the pentapeptide formed by condensation of L-4-hydroxyphenylglycine (L-pHPG), L-arginine and L-serine. Other naturally occurring monobactams are also shown but the biosynthetic pathway is not yet fully characterized. Sulfazecin and other 3-aminomonobactamic acid derivatives are derived from serine or threonine, and tabtoxinine-beta-lactam is a phytotoxin. Aztreonam, a synthetic monobactam originally isolated as SQ 26,180 from Chromobacterium violaceum, is the first clinically used monobactam.

## Reactions
* Sulfate => Adenylyl sulfate. ATP + Sulfate <=> Diphosphate + Adenylyl sulfate (R00529, EC 2.7.7.4). Catalysed by sulfate adenylyltransferase subunit 1: cysN (MF410_13065); sulfate adenylyltransferase subunit 2: cysD (MF410_13060).
* (2S,4S)-4-Hydroxy-2,3,4,5-tetrahydrodipicolinate => 2,3,4,5-Tetrahydrodipicolinate. 2,3,4,5-Tetrahydrodipicolinate + NAD+ + H2O <=> (2S,4S)-4-Hydroxy-2,3,4,5-tetrahydrodipicolinate + NADH + H+ (R04198, EC 1.17.1.8). Catalysed by 4-hydroxy-tetrahydrodipicolinate reductase: dapB (MF410_05570), dapB (MF410_18365).
* (2S,4S)-4-Hydroxy-2,3,4,5-tetrahydrodipicolinate => 2,3,4,5-Tetrahydrodipicolinate. 2,3,4,5-Tetrahydrodipicolinate + NADP+ + H2O <=> (2S,4S)-4-Hydroxy-2,3,4,5-tetrahydrodipicolinate + NADPH + H+ (R04199, EC 1.17.1.8). Catalysed by 4-hydroxy-tetrahydrodipicolinate reductase: dapB.
